One subsystem of AGORA2 Staphylococcus aureus subsp aureus 21340, a genome-scale metabolic model of Staphylococcus aureus subsp aureus 21340, version 2.01: 7 reactions and 8 genes.

1. 1-pyrroline-5-carboxylate dehydrogenase, EC 1.5.1.12
   1-Pyrroline-5-carboxylate + 2 Water + Nicotinamide adenine dinucleotide → L-glutamate + proton + Nicotinamide adenine dinucleotide - reduced  (cytosol)
   Genes: SA21340_RS06185

2. Glutamine Synthetase, EC 6.3.1.2
   ATP + L-glutamate + Ammonium → ADP + L-glutamine + proton + hydrogenphosphate  (cytosol)
   Genes: 904771.3.2590_18.peg

3. L-Glutamate:NADP+ oxidoreductase (transaminating), EC 1.4.1.13
   2 L-glutamate + Nicotinamide adenine dinucleotide phosphate ⇌ 2-Oxoglutarate + L-glutamine + proton + Nicotinamide adenine dinucleotide phosphate - reduced  (cytosol)
   Genes: SA21340_RS08745 and SA21340_RS08750

4. D-alanine transaminase, EC 2.6.1.21
   2-Oxoglutarate + D-alanine ⇌ D-Glutamate + Pyruvate  (cytosol)
   Genes: SA21340_RS15235

5. glutamate racemase, EC 5.1.1.3
   D-Glutamate ⇌ L-glutamate  (cytosol)
   Genes: 904771.3.1939.peg

6. glutamate synthase (NADH2), EC 1.4.1.13
   2-Oxoglutarate + L-glutamine + proton + Nicotinamide adenine dinucleotide - reduced → 2 L-glutamate + Nicotinamide adenine dinucleotide  (cytosol)
   Genes: 904771.3.922_1.peg or 904771.3.923_2.peg

7. 1-pyrroline-5-carboxylate dehydrogenase, EC 1.5.1.12
   L-Glutamate 5-semialdehyde + Water + Nicotinamide adenine dinucleotide → L-glutamate + 2 proton + Nicotinamide adenine dinucleotide - reduced  (cytosol)
   Genes: SA21340_RS06185

Genes: SA21340_RS15235, 904771.3.2590_18.peg, SA21340_RS08745, SA21340_RS08750, 904771.3.1939.peg, 904771.3.922_1.peg, 904771.3.923_2.peg, SA21340_RS06185

Subsystem: Glutamate metabolism